Beta oxidation of di-unsaturated fatty acids (n-6) (mitochondrial) in Homo sapiens
Subsystem of MCF7model_modified (SysBioChalmers/EnzymeConstrained_humanModels), a genome-scale metabolic model of Homo sapiens. It holds 19 reactions and 14 genes.

1. HMR_3275, EC 1.3.8.7, 1.3.8.8, 1.3.8.9, 1.3.99.-
   FAD + linoleoyl-CoA => FADH2 + trans,cis,cis-2,9,12-octadecatrienoyl-CoA  (mitochondria)
   Genes: ACADVL or ACADM or ACAD9

2. HMR_3277, EC 4.2.1.17
   H2O + trans,cis,cis-2,9,12-octadecatrienoyl-CoA => (3S)-3-hydroxylinoleoyl-CoA  (mitochondria)
   Genes: HADHA or ECHS1

3. HMR_3278, EC 1.1.1.35, 1.1.1.211
   (3S)-3-hydroxylinoleoyl-CoA + NAD+ => 3-oxolinoleoyl-CoA + H+ + NADH  (mitochondria)
   Genes: HSD17B10 or HADHA or HADH

4. HMR_3279, EC 2.3.1.16, 1.1.1.211
   3-oxolinoleoyl-CoA + CoA => acetyl-CoA + cis,cis-palmito-7,10-dienoyl-CoA  (mitochondria)
   Genes: HADHA or HADHB or ACAA2

5. HMR_3280, EC 1.3.8.7, 1.3.8.8, 1.3.8.9, 1.3.99.-
   cis,cis-palmito-7,10-dienoyl-CoA + FAD => FADH2 + trans,cis,cis-2,7,10-hexadecatrienoyl-CoA  (mitochondria)
   Genes: ACADVL or ACADM or ACAD9

6. HMR_3281, EC 4.2.1.17
   H2O + trans,cis,cis-2,7,10-hexadecatrienoyl-CoA => (3S)-3-hydroxy-cis,cis-palmito-7,10-dienoyl-CoA  (mitochondria)
   Genes: HADHA or ECHS1

7. HMR_3282, EC 1.1.1.35, 1.1.1.211
   (3S)-3-hydroxy-cis,cis-palmito-7,10-dienoyl-CoA + NAD+ => 3-oxo-cis,cis-7,10-hexadecadienoyl-CoA + H+ + NADH  (mitochondria)
   Genes: HSD17B10 or HADHA or HADH

8. HMR_3283, EC 2.3.1.16, 1.1.1.211
   3-oxo-cis,cis-7,10-hexadecadienoyl-CoA + CoA => acetyl-CoA + cis,cis-myristo-5,8-dienoyl-CoA  (mitochondria)
   Genes: HADHA or HADHB or ACAA2

9. HMR_3284, EC 1.3.8.7, 1.3.8.8, 1.3.8.9, 1.3.99.-
   cis,cis-myristo-5,8-dienoyl-CoA + FAD => FADH2 + trans-2-cis,cis-5,8-tetradecatrienoyl-CoA  (mitochondria)
   Genes: ACADVL or ACADM or ACAD9

10. HMR_3285, EC 4.2.1.17
   H2O + trans-2-cis,cis-5,8-tetradecatrienoyl-CoA => 3(S)-hydroxy-(5Z,8Z)-tetradecadienoyl-CoA  (mitochondria)
   Genes: HADHA or ECHS1

11. HMR_3286, EC 1.1.1.35, 1.1.1.211
   3(S)-hydroxy-(5Z,8Z)-tetradecadienoyl-CoA + NAD+ => 3-oxo-cis,cis-5,8-tetradecadienoyl-CoA + H+ + NADH  (mitochondria)
   Genes: HSD17B10 or HADHA or HADH

12. HMR_3287, EC 2.3.1.16, 1.1.1.211
   3-oxo-cis,cis-5,8-tetradecadienoyl-CoA + CoA => acetyl-CoA + cis,cis-3,6-dodecadienoyl-CoA  (mitochondria)
   Genes: HADHA or HADHB or ACAA2

13. HMR_3288, EC 5.3.3.8, 5.3.3.-
   cis,cis-3,6-dodecadienoyl-CoA + FAD => FADH2 + trans,cis-lauro-2,6-dienoyl-CoA  (mitochondria)
   Genes: ECH1 or ECI1 or ECI2

14. HMR_3290, EC 4.2.1.17
   H2O + trans,cis-lauro-2,6-dienoyl-CoA => (3S)-3-hydroxydodec-cis-6-enoyl-CoA  (mitochondria)
   Genes: HADHA or ECHS1

15. HMR_3292, EC 1.1.1.35, 1.1.1.211
   (3S)-3-hydroxydodec-cis-6-enoyl-CoA + NAD+ => 3-oxolaur-6-cis-enoyl-CoA + H+ + NADH  (mitochondria)
   Genes: HSD17B10 or HADHA or HADH

16. HMR_3293, EC 2.3.1.16, 1.1.1.211
   3-oxolaur-6-cis-enoyl-CoA + CoA => 4-cis-decenoyl-CoA + acetyl-CoA  (mitochondria)
   Genes: HADHA or HADHB or ACAA2

17. HMR_3294, EC 1.3.8.7, 1.3.8.8, 1.3.8.9, 1.3.99.-
   4-cis-decenoyl-CoA + FAD => 2-trans-4-cis-decadienoyl-CoA + FADH2  (mitochondria)
   Genes: ACADVL or ACADM or ACAD9

18. 2, 4-Dienoyl Coenzyme A Reductase (NADPH) (HMR_3296), EC 1.3.1.34
   2-trans-4-cis-decadienoyl-CoA + NAD+ => H+ + NADH + trans-3-decenoyl-CoA  (mitochondria)
   Genes: DECR1 or DECR2

19. HMR_3298, EC 5.3.3.8
   (2E)-decenoyl-CoA <=> trans-3-decenoyl-CoA  (mitochondria)
   Genes: ECI1 or ECI2

Genes: ACADVL, ACADM, ACAD9, HADHA, ECHS1, HSD17B10, HADH, HADHB, ACAA2, ECH1, ECI1, ECI2, DECR1, DECR2